One subsystem of Draft network from reut st, a genome-scale metabolic model of Ralstonia pseudosolanacearum GMI1000: 17 reactions and 18 genes.
The model file names no subsystems; reactions are grouped by the subsystem or pathway that their identifiers have in BiGG, VMH, KEGG or MetaCyc, so a group may be only a fragment of its pathway.

- N_Methylhistamine + Oxygen + H2O => Ammonium + H2O2 + Methylimidazole_acetaldehyde in the cytosol. monoamine oxidase (EC 1.4.3.4), encoded by no_ortholog.
- ATP + 5 Phospho alpha D ribose => Diphosphate + 1 5 Phosphoribosyl ATP + H in the cytosol. ATP phosphoribosyltransferase (EC 2.4.2.17), encoded by no_ortholog.
- H2O + 1 5 Phosphoribosyl ATP => 1 5 Phosphoribosyl AMP + Diphosphate + H in the cytosol. phosphoribosyl-ATP pyrophosphatase (EC 3.6.1.31), encoded by RSc2944.
- H2O + 1 5 Phosphoribosyl AMP => 1 5 Phosphoribosyl 5 5 phosphoribosylamino methylideneamino imidazole 4 carboxamide in the cytosol. phosphoribosyl-AMP cyclohydrolase (EC 3.5.4.19), encoded by RSc2945.
- 1 5 Phosphoribosyl 5 5 phosphoribosylamino methylideneamino imidazole 4 carboxamide <=> 5 5 Phospho 1 deoxyribulos 1 ylamino methylideneamino 1 5 phosphoribosyl imidazole 4 carboxamide in the cytosol. 1-(5-phosphoribosyl)-5-[(5-phosphoribosylamino )methylideneamino)i midazole-4-carboxamide isomerase (EC 5.3.1.16), encoded by RSc2947.
- 5 5 Phospho 1 deoxyribulos 1 ylamino methylideneamino 1 5 phosphoribosyl imidazole 4 carboxamide + L_Glutamine => 1 5' Phosphoribosyl 5 amino 4 imidazolecarboxamide + D_erythro_1__Imidazol_4_yl_glycerol 3_phosphate + 2 H + L_Glutamate in the cytosol. Imidazole-glycerol-3-phosphate synthase (EC 4.1.3.-, 2.4.2.-), encoded by (RSc2948) or (RSc2946).
- D_erythro_1__Imidazol_4_yl_glycerol 3_phosphate => 3__Imidazol_4_yl__2_oxopropyl phosphate + H2O in the cytosol. imidazoleglycerol-phosphate dehydratase (EC 4.2.1.19), encoded by RSc2950.
- 3__Imidazol_4_yl__2_oxopropyl phosphate + L_Glutamate => 2_Oxoglutarate + L_Histidinol phosphate in the cytosol. histidinol-phosphate transaminase (EC 2.6.1.9), encoded by (RSc0905) or (RSc2951).
- H2O + L_Histidinol phosphate => L_Histidinol + Phosphate in the cytosol. histidinol-phosphatase (EC 3.1.3.15), encoded by NOGPR.
- 2 NAD+ + H2O + L_Histidinol => 3 H + L_Histidine + 2 Nicotinamide adenine dinucleotide reduced in the cytosol. histidinol dehydrogenase (EC 1.1.1.23), encoded by (RSc2952) or (no_ortholog).
- L_Histidine => Ammonium + Urocanate in the cytosol. histidine ammonialyase (EC 4.3.1.3), encoded by RSc2646.
- Urocanate + H2O => 4 Imidazolone 5 propanoate + H in the cytosol. urocanate hydratase (EC 4.2.1.49), encoded by (RSc2647) or (no_ortholog).
- 2 4 Imidazolone 5 propanoate + 2 H + Oxygen => 2 Hydantoin 5 propionate in the cytosol. flavin-binding monooxygenase (EC 1.14.13.-), encoded by no_ortholog.
- H + 2 H2O + Hydantoin 5 propionate => L_Glutamate + Ammonium + CO2 in the cytosol. lumping reaction, encoded by NOGPR.
- H2O + H + 4 Imidazolone 5 propanoate => N Formimino L glutamate in the cytosol. imidazolonepropionase (EC 3.5.2.7), encoded by RSc2644.
- N Formimino L glutamate + H2O => Ammonium + N Formyl L glutamate in the cytosol. formimidoylglutamate deiminase (EC 3.5.3.13), encoded by no_ortholog.
- H2O + Imidazole 4 acetaldehyde + NAD+ => Imidazole 4 acetate + 2 H + Nicotinamide adenine dinucleotide reduced in the cytosol. aldehyde dehydrogenase (NAD+) (EC 1.2.1.3), encoded by (RSp0226) or (RSp0827) or (RSc2350) or (RSc3128) or (no_ortholog).

Genes: NOGPR, no_ortholog, RSc0905, RSc2951, RSc2947, RSc2945, RSc2948, RSc2946, RSc2944, RSc2646, RSc2950, RSc2647, RSp0226, RSp0827, RSc2350, RSc3128, RSc2952, RSc2644

Subsystem: Histidine Metabolism